Tyrosine metabolism - Hydrogenophaga sp. SL48
KEGG pathway hyx00350
Organism: Hydrogenophaga sp. SL48 (Prokaryotes > Bacteria > Betaproteobacteria > Hydrogenophaga)
Projected from a reference pathway through KEGG orthologs, so not all of it need apply to this organism.
Only part of this genome's gene assignments is listed here.
Class: Metabolism > Amino acid metabolism

## Reactions
* 4-Maleylacetoacetate <=> 4-Fumarylacetoacetate (R03181, EC 5.2.1.2). Catalysed by maleylacetoacetate isomerase: maiA (IM738_06455).
* Tyramine => 4-Hydroxyphenylacetaldehyde. Tyramine + H2O + Oxygen <=> 4-Hydroxyphenylacetaldehyde + Ammonia + Hydrogen peroxide (R02382, EC 1.4.3.21). Catalysed by primary-amine oxidase: tynA (IM738_21115).
* Dopamine => 3,4-Dihydroxyphenylacetaldehyde. Dopamine + H2O + Oxygen <=> 3,4-Dihydroxyphenylacetaldehyde + Ammonia + Hydrogen peroxide (R04300, EC 1.4.3.21). Catalysed by primary-amine oxidase: tynA.
